blankName (saracardoso/Metabolic_Models): Vitamin B6 metabolism
Organism: Homo sapiens
11 reactions and 8 genes.

1. MAR04064, EC 3.1.3.74
   H2O + pyridoxal-phosphate -> Pi + pyridoxal  (cytosol)
   Genes: SH3BP1 or ENSG00000100101 or PHOSPHO2 or KLHL23 or PDXP
   Evidence: PMID 1322411, 14522954 Closed in the default model.

2. MAR04065, EC 2.7.1.35
   ATP + pyridoxal -> ADP + H+ + pyridoxal-phosphate  (cytosol)
   Genes: PDXK
   Evidence: PMID 6088736

3. MAR04071, EC 1.1.3.12, 1.4.3.5
   H2O2 + pyridoxal <-> O2 + pyridoxine  (cytosol)
   Genes: PNPO
   Evidence: PMID 6088736, 9601034

4. MAR04066, EC 2.7.1.35
   ATP + pyridoxine -> ADP + H+ + pyridoxine-phosphate  (cytosol)
   Genes: PDXK
   Evidence: PMID 6088736

5. MAR04067, EC 1.4.3.5
   O2 + pyridoxine-phosphate -> H2O2 + pyridoxal-phosphate  (cytosol)
   Genes: PNPO
   Evidence: PMID 6088736, 9601034

6. MAR08725, EC 3.1.3.74
   H2O + pyridoxine-phosphate -> Pi + pyridoxine  (cytosol)
   Genes: PHOSPHO2 or PDXP Closed in the default model.

7. MAR08102, EC 1.2.3.1
   H2O + O2 + pyridoxal -> 4-pyridoxate + H2O2  (cytosol)
   Genes: AOX1

8. MAR04068, EC 2.7.1.35
   ATP + pyridoxamine -> ADP + H+ + pyridoxamine-phosphate  (cytosol)
   Genes: PDXK
   Evidence: PMID 6088736

9. MAR04069, EC 1.4.3.5
   H2O + O2 + pyridoxamine-phosphate -> H+ + H2O2 + NH3 + pyridoxal-phosphate  (cytosol)
   Genes: PNPO
   Evidence: PMID 6088736, 9601034

10. MAR08724, EC 3.1.3.74
   H2O + pyridoxamine-phosphate -> Pi + pyridoxamine  (cytosol)
   Genes: PHOSPHO2 or PDXP Closed in the default model.

11. MAR04070, EC 1.4.3.5
   H2O + O2 + pyridoxamine -> H+ + H2O2 + NH3 + pyridoxal  (cytosol)
   Genes: PNPO
   Evidence: PMID 6088736, 9601034

Genes: SH3BP1, ENSG00000100101, PHOSPHO2, KLHL23, PDXP, PDXK, PNPO, AOX1